One subsystem of Eubacterium_rectale_M104_1_kbase_refined (hzauzqy/Exogenous-Nutrients), a genome-scale metabolic model of an organism or community that the file does not name: 11 reactions and 9 genes.

reaction | equation | compartment | EC | gene rule | PMID
dihydrofolate synthase | ATP + Dihydropteroate + L-glutamate => ADP + 7,8-Dihydrofolate + H+ + phosphate | cytosol | 6.3.2.12, 6.3.2.17 | Eubacterium_rectale_M104_1.fna_assembly.RAST.CDS.668 and Eubacterium_rectale_M104_1.fna_assembly.RAST.CDS.668 | -
dihydrofolate reductase | 7,8-Dihydrofolate + NADP+ <=> Folate + NADPH | cytosol | - | Eubacterium_rectale_M104_1.fna_assembly.RAST.CDS.1905 | -
Dihydrofolate Reductase | 7,8-Dihydrofolate + H+ + NADPH <=> NADP+ + 5,6,7,8-Tetrahydrofolate | cytosol | 1.5.1.3 | Eubacterium_rectale_M104_1.fna_assembly.RAST.CDS.1905 | -
Formate-Tetrahydrofolate Ligase | ATP + Formate + 5,6,7,8-Tetrahydrofolate => 10-Formyltetrahydrofolate + ADP + phosphate | cytosol | - | Eubacterium_rectale_M104_1.fna_assembly.RAST.CDS.3331 | -
Folylpolyglutamate Synthetase (10Fthf) | 10-Formyltetrahydrofolate + ATP + 4 L-glutamate => 10-formyltetrahydrofolate-[Glu](5) + ADP + 3 H2O + H+ + phosphate | cytosol | - | Eubacterium_rectale_M104_1.fna_assembly.RAST.CDS.668 and Eubacterium_rectale_M104_1.fna_assembly.RAST.CDS.668 | -
Methenyltetrahydrofolate Cyclohydrolase | H2O + 5,10-Methenyltetrahydrofolate <=> 10-Formyltetrahydrofolate + H+ | cytosol | 1.5.1.15, 3.5.4.9 | Eubacterium_rectale_M104_1.fna_assembly.RAST.CDS.3332 | -
rxn03005 | N2-Formyl-N1-(5-phospho-D-ribosyl)glycinamide + 2 H+ + 5,6,7,8-Tetrahydrofolate <=> N1-(5-Phospho-D-ribosyl)glycinamide + H2O + 5,10-Methenyltetrahydrofolate | cytosol | - | Eubacterium_rectale_M104_1.fna_assembly.RAST.CDS.2077 | -
aminomethyltransferase | 5-formyltetrahydrofolate(2-) + H+ <=> H2O + 5,10-Methenyltetrahydrofolate | cytosol | - | Eubacterium_rectale_M104_1.fna_assembly.RAST.CDS.2084 or Eubacterium_rectale_M104_1.fna_assembly.RAST.CDS.1040 | -
Methylenetetrahydrofolate Dehydrogenase (NADP) | 5,10-Methylenetetrahydrofolate + NADP+ <=> 5,10-Methenyltetrahydrofolate + NADPH | cytosol | 1.5.1.5 | Eubacterium_rectale_M104_1.fna_assembly.RAST.CDS.3332 | -
5-Formethyltetrahydrofolate Cyclo-Ligase | 5-formyltetrahydrofolate(2-) + ATP => ADP + 5,10-Methenyltetrahydrofolate + phosphate | cytosol | 6.3.3.2 | Eubacterium_rectale_M104_1.fna_assembly.RAST.CDS.2758 | -
methylenetetrahydrofolate reductase NADPH2 | 5-Methyltetrahydrofolate + NADP+ <=> 2 H+ + 5,10-Methylenetetrahydrofolate + NADPH | cytosol | - | Eubacterium_rectale_M104_1.fna_assembly.RAST.CDS.3208 | -

Subsystem: Folate metabolism